SRR9205890.asm1 (Gibbons-Lab/2021_microbiome_course_data): Inositol phosphate metabolism
Organism: an organism or community that the file does not name
3 reactions and 3 genes.
The model file names no subsystems; reactions are grouped by the subsystem or pathway that their identifiers have in BiGG, VMH, KEGG or MetaCyc, so a group may be only a fragment of its pathway.

1. Myo Inositol 1 phosphate synthase (MI1PS), EC 5.5.1.4
   D-Glucose 6-phosphate → 1D-myo-Inositol 1-phosphate  (cytosol)
   Genes: k141_48_42
   MetaNetX MNXR101571

2. 1D-myo-inositol-3-phosphate lyase (isomerizing) (MI3PS), EC 5.5.1.4
   D-Glucose 6-phosphate ⇌ 1D-myo-Inositol 3-phosphate  (cytosol)
   Rhea 10716, 10717; KEGG R07324; MetaNetX MNXR101575

3. 1D-myo-Inositol 3-phosphate phosphohydrolase (MI3PP), EC 3.1.3.25
   H2O + 1D-myo-Inositol 3-phosphate → Myo-Inositol + Phosphate  (cytosol)
   Genes: k141_49_102 or k141_5_55
   Rhea 30739, 30740; KEGG R01187; MetaNetX MNXR101574

Genes: k141_48_42, k141_49_102, k141_5_55